Cardiolipin Biosynthesis CL(14:0/15:0/18:0/a-25:0) (SMP0273811)

Organism: Mus musculus
Category: Metabolite Pathway / Metabolic

Description
Cardiolipin (CL) is an important component of the inner mitochondrial membrane where it constitutes about 20% of the total lipid composition. It is essential for the optimal function of numerous enzymes that are involved in mitochondrial energy metabolism (Wikipedia). Cardiolipin biosynthesis occurs mainly in the mitochondria, but there also exists an alternative synthesis route for CDP-diacylglycerol that takes place in the endoplasmic reticulum. This second route may supplement this pathway. All membrane-localized enzymes are coloured dark green in the image. First, dihydroxyacetone phosphate (or glycerone phosphate) from glycolysis is used by the cytosolic enzyme glycerol-3-phosphate dehydrogenase [NAD(+)] to synthesize sn-glycerol 3-phosphate. Second, the mitochondrial outer membrane enzyme glycerol-3-phosphate acyltransferase esterifies an acyl-group to the sn-1 position of sn-glycerol 3-phosphate to form 1-acyl-sn-glycerol 3-phosphate (lysophosphatidic acid or LPA). Third, the enzyme 1-acyl-sn-glycerol-3-phosphate acyltransferase converts LPA into phosphatidic acid (PA or 1,2-diacyl-sn-glycerol 3-phosphate) by esterifying an acyl-group to the sn-2 position of the glycerol backbone. PA is then transferred to the inner mitochondrial membrane to continue cardiolipin synthesis. Fourth, magnesium-dependent phosphatidate cytidylyltransferase catalyzes the conversion of PA into CDP-diacylglycerol. Fifth, CDP-diacylglycerol--glycerol-3-phosphate 3-phosphatidyltransferase synthesizes phosphatidylglycerophosphate (PGP). Sixth, phosphatidylglycerophosphatase and protein-tyrosine phosphatase dephosphorylates PGP to form phosphatidylglycerol (PG). Last, cardiolipin synthase catalyzes the synthesis of cardiolipin by transferring a phosphatidyl group from a second CDP-diacylglycerol to PG. It requires a divalent metal cation cofactor.

References
PMID 3027100, PMID 3755721, PMID 3015943, PMID 1721057, PMID 16682971, PMID 16141072